Shigella_3 (cgj-tang/MAMBO_MCMC_run): Propanoate metabolism
Organism: Shigella sonnei Ss046
14 reactions and 24 genes.
The model file names no subsystems; reactions are grouped by the subsystem or pathway that their identifiers have in BiGG, VMH, KEGG or MetaCyc, so a group may be only a fragment of its pathway.

reaction | equation | compartment | EC | gene rule | PMID
(S)-2-Methyl-3-oxopropanoyl-CoA:pyruvate carboxyltransferase | Pyruvate + D-methylmalonyl-CoA <=> Oxaloacetate + Propionyl-CoA | cytosol_0 | 2.1.3.1 | fig|300269.12.peg.5246 | -
Malonyl CoA pyruvate carboxytransferase | Pyruvate + Malonyl-CoA <=> Acetyl-CoA + Oxaloacetate | cytosol_0 | 2.1.3.1 | fig|300269.12.peg.5246 | -
Acetoacetyl-CoA:acetate CoA-transferase | Acetate + Acetoacetyl-CoA <=> Acetyl-CoA + Acetoacetate | cytosol_0 | 2.8.3.-, 2.8.3.8 | ((fig|300269.12.peg.2740) or (fig|300269.12.peg.1747)) and ((fig|300269.12.peg.2741) or (fig|300269.12.peg.1747)) | -
propanoyl CoA oxaloacetate C propanoyltransferase thioester hydrolysing 1 carboxyethyl forming | H2O + Oxaloacetate + Propionyl-CoA => CoA + H+ + 2-Methylcitrate | cytosol_0 | 2.3.3.5, 4.1.3.31 | (fig|300269.12.peg.4949) or (fig|300269.12.peg.4950) | -
propanoyl CoA formate C propanoyltransferase | CoA + 2-Oxobutyrate <=> Formate + Propionyl-CoA | cytosol_0 | 2.3.1.-, 2.3.1.54 | ((fig|300269.12.peg.1060) or (fig|300269.12.peg.935) or (fig|300269.12.peg.3889) or (fig|300269.12.peg.4898) or (fig|300269.12.peg.4897)) or (fig|300269.12.peg.3889) | -
propanoyl CoA phosphate propanoyltransferase | Phosphate + Propionyl-CoA <=> CoA + Propionyl phosphate | cytosol_0 | 2.3.1.-, 2.3.1.222, 2.3.1.8 | fig|300269.12.peg.2834 | -
ATP propanoate phosphotransferase | ATP + Propionate <=> ADP + Propionyl phosphate | cytosol_0 | 2.7.2.1, 2.7.2.15 | ((fig|300269.12.peg.2833) or (fig|300269.12.peg.3890)) or (fig|300269.12.peg.3890) or (fig|300269.12.peg.3890) | -
Propane-1,2-diol hydro-lyase | 1,2-Propanediol => H2O + Propanal | cytosol_0 | 4.2.1.28 | (fig|300269.12.peg.2489) or (fig|300269.12.peg.2491) or (fig|300269.12.peg.2490) | -
S methylmalonyl CoA carboxy lyase propanoyl CoA forming | H+ + D-methylmalonyl-CoA => CO2 + Propionyl-CoA | cytosol_0 | 4.1.1.41, 4.1.1.94, 7.2.4.3 | fig|300269.12.peg.3653 | -
3 oxopropanoate NADP oxidoreductase CoA malonylating | NADP + CoA + 3-Oxopropanoate <=> NADPH + H+ + Malonyl-CoA | cytosol_0 | 1.2.1.-, 1.2.1.18, 1.2.1.75 | fig|300269.12.peg.4364 | -
glycerone phosphate phosphate lyase methylglyoxal forming | Glycerone-phosphate => Phosphate + 2-Oxopropanal | cytosol_0 | 4.2.3.3 | fig|300269.12.peg.1133 | -
Propane-1,2-diol:NAD+ oxidoreductase | NAD + 1,2-Propanediol <=> NADH + H+ + L-Lactaldehyde | cytosol_0 | 1.1.1.77 | (fig|300269.12.peg.3527) or (fig|300269.12.peg.3527) | -
(2S,3R)-3-Hydroxybutane-1,2,3-tricarboxylate hydro-lyase | Methylisocitrate <=> H2O + cis-2-Methylaconitate | cytosol_0 | 4.2.1.99 | (fig|300269.12.peg.145) or (fig|300269.12.peg.2251) | -
2-Hydroxybutyrate:NAD+ oxidoreductase | NAD + 2-Hydroxybutyrate <=> NADH + H+ + 2-Oxobutyrate | cytosol_0 | 1.1.1.27 | fig|300269.12.peg.4509 | -

Genes: fig|300269.12.peg.5246, fig|300269.12.peg.2489, fig|300269.12.peg.2491, fig|300269.12.peg.2490, fig|300269.12.peg.4949, fig|300269.12.peg.4950, fig|300269.12.peg.3653, fig|300269.12.peg.1060, fig|300269.12.peg.935, fig|300269.12.peg.3889, fig|300269.12.peg.4898, fig|300269.12.peg.4897, fig|300269.12.peg.4364, fig|300269.12.peg.1133, fig|300269.12.peg.2834, fig|300269.12.peg.3527, fig|300269.12.peg.2833, fig|300269.12.peg.3890, fig|300269.12.peg.145, fig|300269.12.peg.2251, fig|300269.12.peg.2740, fig|300269.12.peg.1747, fig|300269.12.peg.2741, fig|300269.12.peg.4509